superpathway of 5-aminoimidazole ribonucleotide biosynthesis in Streptococcus vestibularis ATCC 49124
Subsystem of Generated by homology with MetaCyc database (JunGeng/Microbiota-D3), a genome-scale metabolic model of Streptococcus vestibularis ATCC 49124. It holds 3 reactions and 3 genes.

1. phosphoribosylaminemdashglycine ligase;phosphoribosylglycinamidine synthetase;phosphoribosylglycinamide ligase (GLYRIBONUCSYN-RXN), EC 6.3.4.13
   5-phospho-beta-D-ribosylamine + ATP + glycine → N1-(5-phospho-beta-D-ribosyl)glycinamide + ADP + H+ + phosphate  (system)
   Genes: WP_003098266.1
   Rhea 17453; KEGG R04144

2. phosphoribosylformylglycinamidine cyclo-ligase;phosphoribosylformylglycinamide cyclo-ligase;phosphoribosylaminoimidazole synthetase (AIRS-RXN), EC 6.3.3.1
   2-(formamido)-N1-(5-phospho-beta-D-ribosyl)acetamidine + ATP → 5-amino-1-(5-phospho-beta-D-ribosyl)imidazole + ADP + H+ + phosphate  (system)
   Genes: WP_037621852.1
   Rhea 23033; KEGG R04208

3. amidophosphoribosyltransferase;phosphoribosylpyrophosphate amidotransferase (PRPPAMIDOTRANS-RXN), EC 2.4.2.14
   5-phospho-beta-D-ribosylamine + L-glutamate + diphosphate ⇌ L-glutamine + 5-phospho-alpha-D-ribose 1-diphosphate + H2O  (system)
   Genes: WP_003098250.1
   Rhea 14908; KEGG R01072

Genes: WP_003098266.1, WP_037621852.1, WP_003098250.1